One subsystem of KBase model GCF_000334405.1, a genome-scale metabolic model of Blattabacterium sp. (Blatta orientalis) str. Tarazona: 10 reactions and 11 genes.
The model file names no subsystems; reactions are grouped by the subsystem or pathway that their identifiers have in BiGG, VMH, KEGG or MetaCyc, so a group may be only a fragment of its pathway.

reaction | equation | compartment | EC | gene rule | PMID
ATP:oxaloacetate carboxy-lyase (transphosphorylating;phosphoenolpyruvate-forming) | ATP + Oxaloacetate <=> ADP + CO2 + Phosphoenolpyruvate | cytosol | 4.1.1.49 | BLBBOR_RS00395 | -
2-phospho-D-glycerate hydro-lyase (phosphoenolpyruvate-forming) | 2-Phospho-D-glycerate <=> H2O + Phosphoenolpyruvate | cytosol | 4.2.1.11 | BLBBOR_RS01330 | -
D-Glyceraldehyde-3-phosphate:NAD+ oxidoreductase(phosphorylating) | NAD + Phosphate + Glyceraldehyde3-phosphate <=> NADH + H+ + 1,3-Bisphospho-D-glycerate | cytosol | 1.2.1.12, 1.2.1.59 | BLBBOR_RS00225 | -
ATP:3-phospho-D-glycerate 1-phosphotransferase | ATP + 3-Phosphoglycerate <=> ADP + 1,3-Bisphospho-D-glycerate | cytosol | 2.7.2.3 | BLBBOR_RS01450 | -
D-glyceraldehyde-3-phosphate aldose-ketose-isomerase | Glyceraldehyde3-phosphate <=> Glycerone-phosphate | cytosol | 5.3.1.1 | BLBBOR_RS00530 | -
acetyl-CoA:enzyme N6-(dihydrolipoyl)lysine S-acetyltransferase | Acetyl-CoA + Dihydrolipoamide <=> CoA + S-Acetyldihydrolipoamide | cytosol | 2.3.1.12 | BLBBOR_RS00500 | -
2-(alpha-Hydroxyethyl)thiamine diphosphate:lipoamide | Lipoamide + 2-Hydroxyethyl-ThPP <=> TPP + S-Acetyldihydrolipoamide | cytosol | 1.2.4.1 | BLBBOR_RS02215 and BLBBOR_RS00505 | -
pyruvate:thiamin diphosphate acetaldehydetransferase (decarboxylating) | Pyruvate + TPP + H+ => CO2 + 2-Hydroxyethyl-ThPP | cytosol | 1.2.4.1, 2.2.1.6, 4.1.1.1 | (BLBBOR_RS02760 and BLBBOR_RS02755) or (BLBBOR_RS02215 and BLBBOR_RS00505) | -
2-Phospho-D-glycerate 2,3-phosphomutase | 2-Phospho-D-glycerate <=> 3-Phosphoglycerate | cytosol | 5.4.2.1, 5.4.2.11, 5.4.2.12 | BLBBOR_RS01165 | -
alpha-D-Glucose 1-phosphate 1,6-phosphomutase | D-glucose-6-phosphate => Glucose-1-phosphate | cytosol | 5.4.2.2, 5.4.2.5 | - | -

Genes: BLBBOR_RS00395, BLBBOR_RS02215, BLBBOR_RS00505, BLBBOR_RS00225, BLBBOR_RS00530, BLBBOR_RS00500, BLBBOR_RS01450, BLBBOR_RS01165, BLBBOR_RS02760, BLBBOR_RS02755, BLBBOR_RS01330

Subsystem: Glycolysis / Gluconeogenesis